One subsystem of KBase model GCF_000006765.1, a genome-scale metabolic model of Pseudomonas aeruginosa PAO1: 6 reactions and 7 genes.
The model file names no subsystems; reactions are grouped by the subsystem or pathway that their identifiers have in BiGG, VMH, KEGG or MetaCyc, so a group may be only a fragment of its pathway.

1. dTTP:alpha-D-glucose-1-phosphate thymidylyltransferase, EC 2.7.7.24
   Glucose-1-phosphate + TTP ⇌ PPi + dTDPglucose  (cytosol)
   Genes: rmlA

2. dTDPglucose 4,6-hydro-lyase, EC 4.2.1.46
   dTDPglucose → H2O + dTDP-4-oxo-6-deoxy-D-glucose  (cytosol)
   Genes: rmlB

3. dTDP-4-dehydro-6-deoxy-D-glucose 3,5-epimerase, EC 5.1.3.13
   dTDP-4-oxo-6-deoxy-D-glucose ⇌ dTDP-4-oxo-L-rhamnose  (cytosol)
   Genes: rmlC

4. dTDP-6-deoxy-L-mannose:NADP+ 4-oxidoreductase, EC 1.1.1.133
   NADP + dTDP-rhamnose ⇌ NADPH + H+ + dTDP-4-oxo-L-rhamnose  (cytosol)
   Genes: PA4069 and rmlD

5. 1D-myo-Inositol 3-phosphate phosphohydrolase, EC 3.1.3.25
   H2O + Inositol 3-phosphate → Phosphate + L-Inositol  (cytosol)
   Genes: PA3818

6. ATP:D-glucose 6-phosphotransferase, EC 2.7.1.1, 2.7.1.2
   ATP + D-Glucose ⇌ ADP + H+ + D-glucose-6-phosphate  (cytosol)
   Genes: glk

Genes: rmlC, rmlB, rmlA, PA3818, glk, PA4069, rmlD

Subsystem: Streptomycin biosynthesis